Alternate Carbon Metabolism in an organism or community that the file does not name
Subsystem of JB_bin_12_pep (JianfengLiu1/Biohydrogen_GEMs_iMeta), a genome-scale metabolic model of an organism or community that the file does not name. It holds 59 reactions and 36 genes.
The model file names no subsystems; reactions are grouped by the subsystem or pathway that their identifiers have in BiGG, VMH, KEGG or MetaCyc, so a group may be only a fragment of its pathway.

- D-Gluconate + NAD+ <=> 5-Dehydro-D-gluconate + H+ + NADH in the cytosol. 5-keto-D-gluconate 5-reductase, encoded by JB_bin_12_GM000377.
- N-acetylmuramate 6-phosphate + H2O => N-Acetyl-D-glucosamine 6-phosphate + D-Lactate in the cytosol. N-acetylmuramate 6-phosphate hydrolase (EC 4.2.1.126), no gene assigned.
- N-Acetyl-D-glucosamine 6-phosphate + H2O => Acetate + D-Glucosamine 6-phosphate in the cytosol. N-acetylglucosamine-6-phosphate deacetylase (EC 3.5.1.25), no gene assigned.
- D-Glucosamine 6-phosphate + H2O => D-Fructose 6-phosphate + Ammonium in the cytosol. Glucosamine-6-phosphate deaminase (EC 3.5.99.6), encoded by JB_bin_12_GM000612.
- D-Fructose 6-phosphate + H2O => D-Fructose + Phosphate in the cytosol. D-fructose 6-phosphate phosphatase, encoded by JB_bin_12_GM000108 or JB_bin_12_GM000643.
- ATP + D-Fructose => ADP + D-Fructose 6-phosphate + H+ in the cytosol. Hexokinase (D-fructose:ATP) (EC 2.7.1.1, 2.7.1.4), encoded by JB_bin_12_GM000874.
- D-Mannitol 1-phosphate + NAD+ <=> D-Fructose 6-phosphate + H+ + NADH in the cytosol. Mannitol-1-phosphate 5-dehydrogenase (EC 1.1.1.17), no gene assigned.
- D-Mannose 6-phosphate <=> D-Fructose 6-phosphate in the cytosol. Mannose-6-phosphate isomerase (EC 5.3.1.8), encoded by JB_bin_12_GM001237.
- NAD+ + D-Sorbitol 6-phosphate <=> D-Fructose 6-phosphate + H+ + NADH in the cytosol. Sorbitol-6-phosphate dehydrogenase (EC 1.1.1.140), no gene assigned.
- D-Glucose <=> D-Fructose in the cytosol. Xylose isomerase (EC 5.3.1.5), encoded by JB_bin_12_GM001002.
- N-Acetyl-D-mannosamine 6-phosphate <=> N-Acetyl-D-glucosamine 6-phosphate in the cytosol. N-acetylmannosamine 6-phosphate epimerase (EC 5.1.3.9), no gene assigned.
- Adenosine + H2O => Adenine + D-Ribose in the cytosol. Adenosine hydrolase (EC 3.2.2.1, 3.2.2.7, 3.2.2.8), encoded by JB_bin_12_GM000197.
- ATP + D-Ribose => ADP + H+ + Alpha-D-Ribose 5-phosphate in the cytosol. Ribokinase (EC 2.7.1.15), no gene assigned.
- Alpha-D-Ribose 1-phosphate <=> Alpha-D-Ribose 5-phosphate in the cytosol. Phosphopentomutase (EC 5.4.2.2, 5.4.2.7), encoded by JB_bin_12_GM001400.
- H2O + Alpha-D-Ribose 5-phosphate => Phosphate + D-Ribose in the cytosol. Ribose 5-phosphate phosphatase, encoded by JB_bin_12_GM000108 or JB_bin_12_GM000643.
- D-Glyceraldehyde + H+ + NADH <=> Glycerol + NAD+ in the cytosol. Alcohol dehydrogenase (glycerol) (EC 1.1.1.21, 1.1.1.72), encoded by JB_bin_12_GM001114.
- ATP + Glycerol => ADP + Glycerol 3-phosphate + H+ in the cytosol. Glycerol kinase (EC 2.7.1.30), encoded by JB_bin_12_GM001079.
- Glycerol 3-phosphate + NADP+ <=> Dihydroxyacetone phosphate + H+ + NADPH in the cytosol. Glycerol-3-phosphate dehydrogenase (NADP) (EC 1.1.1.94), encoded by JB_bin_12_GM000938.
- D-Tagatose 1,6-biphosphate <=> Dihydroxyacetone phosphate + Glyceraldehyde 3-phosphate in the cytosol. Tagatose-bisphosphate aldolase (EC 4.1.2.40), encoded by JB_bin_12_GM000637.
- Glycerol 3-phosphate + H2O => Glycerol + Phosphate in the cytosol. Glycerol-3-phosphatase (EC 3.1.3.2, 3.1.3.21), encoded by JB_bin_12_GM000108.
- N-Acetyl-D-mannosamine + ATP => N-Acetyl-D-mannosamine 6-phosphate + ADP + H+ in the cytosol. N-acetyl-D-mannosamine kinase (EC 2.7.1.60), encoded by JB_bin_12_GM001001.
- L-Arabinose <=> L-Ribulose in the cytosol. L-arabinose isomerase (EC 5.3.1.4, 5.3.1.5), encoded by JB_bin_12_GM000739.
- ATP + L-Ribulose => ADP + H+ + L-Ribulose 5-phosphate in the cytosol. L-ribulokinase (L-ribulose) (EC 2.7.1.16), encoded by JB_bin_12_GM000740.
- L-Ribulose 5-phosphate <=> D-Xylulose 5-phosphate in the cytosol. L-ribulose-phosphate 4-epimerase (EC 5.1.3.4), encoded by JB_bin_12_GM000738.
- L-Arginine + H2O => L-Citrulline + Ammonium in the cytosol. Arginine deiminase (EC 3.5.3.6), encoded by JB_bin_12_GM000210.
- 6-Phospho-beta-D-glucosyl-(1,4)-D-glucose + H2O => D-Glucose 6-phosphate + D-Glucose in the cytosol. 6-phospho-beta-glucosidase, no gene assigned.
- D-Glucose 1-phosphate <=> D-Glucose 6-phosphate in the cytosol. Phosphoglucomutase (EC 5.4.2.2, 5.4.2.5, 5.4.2.8), encoded by JB_bin_12_GM000731.
- Cytidine + H2O => Cytosine + D-Ribose in the cytosol. Cytidine hydrolase (EC 3.2.2.3, 3.2.2.8), encoded by JB_bin_12_GM000197.
- Dihydroxyacetone + Phosphoenolpyruvate => Dihydroxyacetone phosphate + Pyruvate in the cytosol. Dihydroxyacetone phosphotransferase (EC 2.7.1.121), encoded by JB_bin_12_GM001100 and JB_bin_12_GM001101.
- D-Fructose 1-phosphate + H2O => D-Fructose + Phosphate in the cytosol. D-fructose 1-phosphate phosphatase, encoded by JB_bin_12_GM000108 or JB_bin_12_GM000643.
- ATP + D-Fructose 1-phosphate => ADP + D-Fructose 1,6-bisphosphate + H+ in the cytosol. Fructose-1-phosphate kinase (EC 2.7.1.56), encoded by JB_bin_12_GM000322.
- Galactitol 1-phosphate + NAD+ <=> H+ + NADH + D-Tagatose 6-phosphate in the cytosol. Galactitol-1-phosphate dehydrogenase (EC 1.1.1.251), no gene assigned.
- ATP + D-Tagatose 6-phosphate => ADP + H+ + D-Tagatose 1,6-biphosphate in the cytosol. Phosphofructokinase (EC 2.7.1.11, 2.7.1.144, 2.7.1.56), encoded by JB_bin_12_GM000322 or JB_bin_12_GM001395.
- D-Galacturonate <=> D-Tagaturonate in the cytosol. Glucuronate isomerase (D-galacturonate) (EC 5.3.1.12), encoded by JB_bin_12_GM000424.
- H2O + Lactose => D-Galactose + D-Glucose in the cytosol. B-galactosidase (EC 3.2.1.108, 3.2.1.23), encoded by JB_bin_12_GM000825.
- H+ + L-Lactaldehyde + NADH <=> (S)-Propane-1,2-diol + NAD+ in the cytosol. Lacaldehyde reductase (S-propane-1,2-diol forming) (EC 1.1.1.77), encoded by JB_bin_12_GM000489.
- D-Mannonate + NAD+ <=> D-Fructuronate + H+ + NADH in the cytosol. Mannonate oxidoreductase (EC 1.1.1.57), no gene assigned.
- D-Glucuronate <=> D-Fructuronate in the cytosol. Glucuronate isomerase (D-glucuronate) (EC 5.3.1.12), encoded by JB_bin_12_GM000424.
- H2O + 1-O-methyl-Beta-D-glucuronate => D-Glucuronate + Methanol in the cytosol. 1-O-Methyl-Beta-D-glucuronidase, encoded by JB_bin_12_GM000234.
- H2O + Maltoheptaose => D-Glucose + Maltohexaose in the cytosol. Maltodextrin glucosidase (maltoheptaose) (EC 3.2.1.20), encoded by JB_bin_12_GM000771.
- H2O + Maltohexaose => D-Glucose + Maltopentaose in the cytosol. Maltodextrin glucosidase (maltohexaose) (EC 3.2.1.20), encoded by JB_bin_12_GM000771.
- H2O + Maltopentaose => D-Glucose + Maltotetraose in the cytosol. Maltodextrin glucosidase (maltopentaose) (EC 3.2.1.20, 3.2.1.74), encoded by JB_bin_12_GM000771.
- H2O + Maltotetraose => D-Glucose + Maltotriose in the cytosol. Maltodextrin glucosidase (maltotetraose), encoded by JB_bin_12_GM000771.
- H2O + Maltotriose => D-Glucose + Maltose in the cytosol. Maltodextrin glucosidase (maltotriose) (EC 3.2.1.20), encoded by JB_bin_12_GM000771.
- D-Mannonate => 2-Dehydro-3-deoxy-D-gluconate + H2O in the cytosol. D-mannonate hydrolyase (EC 4.2.1.8), encoded by JB_bin_12_GM000362.
- 2-Dehydro-3-deoxy-D-gluconate + ATP => 2-Dehydro-3-deoxy-D-gluconate 6-phosphate + ADP + H+ in the cytosol. 2-dehydro-3-deoxygluconokinase (EC 2.7.1.178, 2.7.1.45), encoded by JB_bin_12_GM000346.
- 2-Oxobutanoate + CoA => Formate + Propanoyl-CoA in the cytosol. 2-Oxobutanoate formate lyase (EC 2.3.1.54), encoded by JB_bin_12_GM001300.
- Propanoyl-CoA + Succinate => Propionate (n-C3:0) + Succinyl-CoA in the cytosol. Propanoyl-CoA: succinate CoA-transferase (EC 2.8.3.1), no gene assigned.
- ADP + Propanoyl phosphate <=> ATP + Propionate (n-C3:0) in the cytosol. Propionate kinase (EC 2.7.2.15), no gene assigned.
- 2-Deoxy-D-ribose 1-phosphate <=> 2-Deoxy-D-ribose 5-phosphate in the cytosol. Phosphopentomutase 2 (deoxyribose) (EC 5.4.2.7), encoded by JB_bin_12_GM001400.
- 2-Deoxy-D-ribose 5-phosphate => Acetaldehyde + Glyceraldehyde 3-phosphate in the cytosol. Deoxyribose-phosphate aldolase (EC 4.1.2.4), encoded by JB_bin_12_GM000976.
- Acetaldehyde + H2O + NADP+ => Acetate + 2 H+ + NADPH in the cytosol. Aldehyde dehydrogenase (acetaldehyde, NADP) (EC 1.2.1.-, 1.2.1.4, 1.2.1.5), encoded by JB_bin_12_GM000296.
- H2O + Sucrose => D-Fructose + D-Glucose in the cytosol. Sucrose hydrolyzing enzyme (EC 2.4.1.10, 2.4.1.4, 2.4.1.9, 3.2.1.10, 3.2.1.20, 3.2.1.26, 3.2.1.48), encoded by JB_bin_12_GM000771.
- H2O + Alpha,alpha'-Trehalose 6-phosphate => D-Glucose 6-phosphate + D-Glucose in the cytosol. Trehalose-6-phosphate hydrolase (EC 3.2.1.122, 3.2.1.93), encoded by JB_bin_12_GM000496 or JB_bin_12_GM000771.
- UDPglucose <=> UDPgalactose in the cytosol. UDPglucose 4-epimerase (EC 5.1.3.2), encoded by JB_bin_12_GM001261.
- Alpha-D-Galactose 1-phosphate + UDPglucose <=> D-Glucose 1-phosphate + UDPgalactose in the cytosol. UDPglucose--hexose-1-phosphate uridylyltransferase (EC 2.7.7.12), no gene assigned.
- H2O + Uridine => D-Ribose + Uracil in the cytosol. Uridine hydrolase (EC 3.2.2.3), encoded by JB_bin_12_GM000197.
- D-Xylose <=> D-Xylulose in the cytosol. Xylose isomerase (EC 5.3.1.5), encoded by JB_bin_12_GM001002.
- ATP + D-Xylulose => ADP + H+ + D-Xylulose 5-phosphate in the cytosol. Xylulokinase (EC 2.7.1.17), encoded by JB_bin_12_GM001003.

Genes: JB_bin_12_GM000377, JB_bin_12_GM000197, JB_bin_12_GM001114, JB_bin_12_GM000296, JB_bin_12_GM001001, JB_bin_12_GM000739, JB_bin_12_GM000210, JB_bin_12_GM000346, JB_bin_12_GM001100, JB_bin_12_GM001101, JB_bin_12_GM000976, JB_bin_12_GM000108, JB_bin_12_GM000643, JB_bin_12_GM000322, JB_bin_12_GM000938, JB_bin_12_GM000612, JB_bin_12_GM001079, JB_bin_12_GM000424, JB_bin_12_GM000874, JB_bin_12_GM000825, JB_bin_12_GM000489, JB_bin_12_GM001237, JB_bin_12_GM000234, JB_bin_12_GM000771, JB_bin_12_GM000362, JB_bin_12_GM001300, JB_bin_12_GM001395, JB_bin_12_GM000731, JB_bin_12_GM001400, JB_bin_12_GM000740, JB_bin_12_GM000738, JB_bin_12_GM000637, JB_bin_12_GM000496, JB_bin_12_GM001261, JB_bin_12_GM001002, JB_bin_12_GM001003